P2_A1 (Mvgnu/glyclact): Xylan Metabolism
Organism: an organism or community that the file does not name
3 reactions and 1 gene.
The model file names no subsystems; reactions are grouped by the subsystem or pathway that their identifiers have in BiGG, VMH, KEGG or MetaCyc, so a group may be only a fragment of its pathway.

- H2O + Xylan (4 backbone units, 1 glcur side chain) <=> D-Glucuronate + Xylotetraose in the cytosol. Alpha-glucuronidase, de-branching xylan, no gene assigned. MetaNetX MNXR100232.
- 3 H2O + Xylotetraose <=> 4 D-Xylose in the cytosol. Exo-xylosidase, encoded by JBDKMCIM_04730. MetaNetX MNXR105258.
- H2O + Xylobiose <=> 2 D-Xylose in the cytosol. Exo-xylosidase, encoded by JBDKMCIM_04730. MetaNetX MNXR105260.